Glutathione metabolism in Lactiplantibacillus plantarum
Subsystem of Lactobacillus plantarum strain RI-140 (Tjmoutinho/Lactobacillus), a genome-scale metabolic model of Lactiplantibacillus plantarum. It holds 5 reactions and 5 genes.
The model file names no subsystems; reactions are grouped by the subsystem or pathway that their identifiers have in BiGG, VMH, KEGG or MetaCyc, so a group may be only a fragment of its pathway.

reaction | equation | compartment | EC | gene rule | PMID
rxn00650_c: L-cysteinylglycine dipeptidase | H2O + Cys-Gly <-> Glycine + L-Cysteine | cytosol | 3.4.11.1, 3.4.11.2, 3.4.11.23 | 1590_._369_._peg_._1895 or 1590_._369_._peg_._197 | -
rxn00351_c: gamma-L-Glutamyl-L-cysteine:glycine ligase (ADP-forming) | ATP + Glycine + gamma-Glutamylcysteine -> ADP + Phosphate + GSH + H+ | cytosol | 6.3.2.3 | 1590_._369_._peg_._2879 | -
rxn00205_c: Glutathione:hydrogen-peroxide oxidoreductase | H2O2 + 2 GSH -> 2 H2O + Oxidized glutathione | cytosol | 1.11.1.9 | 1590_._369_._peg_._2235 or 1590_._369_._peg_._2235 | -
rxn06060_c: Thiosulfate:thiol sulfurtransferase | 2 GSH + H2S2O3 <-> H+ + Sulfite + Oxidized glutathione + H2S | cytosol | 2.8.1.3 | 1590_._369_._peg_._1247 | -
rxn00646_c: L-Glutamate:L-cysteine gamma-ligase (ADP-forming) | ATP + L-Glutamate + L-Cysteine -> ADP + Phosphate + H+ + gamma-Glutamylcysteine | cytosol | 6.3.2.2 | 1590_._369_._peg_._2879 | -

Genes: 1590_._369_._peg_._2879, 1590_._369_._peg_._1895, 1590_._369_._peg_._197, 1590_._369_._peg_._2235, 1590_._369_._peg_._1247